Zeatin biosynthesis in Cutibacterium acnes HL060PA1
Subsystem of AGORA2 Cutibacterium acnes HL060PA1, a genome-scale metabolic model of Cutibacterium acnes HL060PA1, version 2.01. It holds 3 reactions and 3 genes.

1. 2-Isopentenyl-diphosphate:ATP delta2-isopentenyltransferase
   ATP + Dimethylallyl diphosphate + H+ ⇌ Isopentenyladenosine-5-triphosphate + Diphosphate  (cytosol)
   Genes: HMPREF9582_RS06655 or WP_002512993.1

2. O-Acetyl-L-serine acetate-lyase (adding N6-substituted adenine)
   O-Acetyl-L-serine + trans-Zeatin ⇌ Acetate + H+ + Lupinate  (cytosol)
   Genes: WP_002513958.1

3. 2-Isopentenyl-diphosphate:ADP delta2-isopentenyltransferase
   ADP + Dimethylallyl diphosphate + H+ ⇌ Isopnetenyladenosine-5-diphosphate + Diphosphate  (cytosol)
   Genes: WP_002512993.1 or HMPREF9582_RS06655